Glycine and Serine Metabolism in Limosilactobacillus reuteri
Subsystem of Lreu_LR4 (Lactobacillus_reuteri_MM41A_GEM), a genome-scale metabolic model of Limosilactobacillus reuteri. It holds 6 reactions and 12 genes.
The model file names no subsystems; reactions are grouped by the subsystem or pathway that their identifiers have in BiGG, VMH, KEGG or MetaCyc, so a group may be only a fragment of its pathway.

1. D-serine dehydrogenase (DSERDHr)
   NADP+ + D-Serine ⇌ 2-Aminomalonate semialdehyde + H+ + NADPH  (cytosol)
   Genes: DKZ21_03080
   Rhea 30107, 30108; MetaNetX MNXR97797

2. L-serine dehydrogenase (LSERDHr), EC 1.1.1.276
   NADP+ + L-Serine ⇌ 2-Aminomalonate semialdehyde + H+ + NADPH  (cytosol)
   Genes: DKZ21_03080
   Rhea 21596, 21597; KEGG R06126; MetaNetX MNXR101242

3. Glycine hydroxymethyltransferase, reversible (GHMT2r), EC 2.1.2.1
   L-Serine + 5,6,7,8-Tetrahydrofolate ⇌ Glycine + H2O + 5,10-Methylenetetrahydrofolate  (cytosol)
   Genes: DKZ21_04820 or DKZ21_07140
   Rhea 15481, 15482; KEGG R00945; MetaNetX MNXR100142

4. Glycerate kinase (GLYCK2), EC 2.7.1.165, 2.7.1.31
   ATP + (R)-Glycerate → D-Glycerate 2-phosphate + ADP + H+  (cytosol)
   Genes: DKZ21_02895
   Rhea 27377, 27378; KEGG R08572; MetaNetX MNXR100329

5. L-serine deaminase (SERD_L), EC 4.3.1.15, 4.3.1.17, 4.3.1.19
   L-Serine → Ammonium + Pyruvate  (cytosol)
   Genes: (DKZ21_10895 and DKZ21_10890) or (b3708_missing or b1814_missing or b4471_missing or DKZ21_10895 or b3117_missing)
   Rhea 19169, 19170; KEGG R00220, R00223; MetaNetX MNXR104339

6. L-threonine dehydrogenase (THRD), EC 1.1.1.103
   NAD+ + L-Threonine → L-2-Amino-3-oxobutanoate + H+ + NADH  (cytosol)
   Genes: DKZ21_07260 or DKZ21_05450
   Rhea 13161, 13162; KEGG R01465; MetaNetX MNXR103402

Genes: DKZ21_03080, DKZ21_04820, DKZ21_07140, DKZ21_02895, DKZ21_10895, DKZ21_10890, b3708_missing, b1814_missing, b4471_missing, b3117_missing, DKZ21_07260, DKZ21_05450